Cardiolipin Biosynthesis CL(18:1(9Z)/18:2(9Z,11Z)/18:2(9Z,11Z)/16:1(9Z)) (SMP0292190)

Organism: Mus musculus
Category: Metabolite Pathway / Metabolic

Description:
Cardiolipin (CL) is an important component of the inner mitochondrial membrane where it constitutes about 20% of the total lipid composition. It is essential for the optimal function of numerous enzymes that are involved in mitochondrial energy metabolism (Wikipedia). Cardiolipin biosynthesis occurs mainly in the mitochondria, but there also exists an alternative synthesis route for CDP-diacylglycerol that takes place in the endoplasmic reticulum. This second route may supplement this pathway. All membrane-localized enzymes are coloured dark green in the image. First, dihydroxyacetone phosphate (or glycerone phosphate) from glycolysis is used by the cytosolic enzyme glycerol-3-phosphate dehydrogenase [NAD(+)] to synthesize sn-glycerol 3-phosphate. Second, the mitochondrial outer membrane enzyme glycerol-3-phosphate acyltransferase esterifies an acyl-group to the sn-1 position of sn-glycerol 3-phosphate to form 1-acyl-sn-glycerol 3-phosphate (lysophosphatidic acid or LPA). Third, the enzyme 1-acyl-sn-glycerol-3-phosphate acyltransferase converts LPA into phosphatidic acid (PA or 1,2-diacyl-sn-glycerol 3-phosphate) by esterifying an acyl-group to the sn-2 position of the glycerol backbone. PA is then transferred to the inner mitochondrial membrane to continue cardiolipin synthesis. Fourth, magnesium-dependent phosphatidate cytidylyltransferase catalyzes the conversion of PA into CDP-diacylglycerol. Fifth, CDP-diacylglycerol--glycerol-3-phosphate 3-phosphatidyltransferase synthesizes phosphatidylglycerophosphate (PGP). Sixth, phosphatidylglycerophosphatase and protein-tyrosine phosphatase dephosphorylates PGP to form phosphatidylglycerol (PG). Last, cardiolipin synthase catalyzes the synthesis of cardiolipin by transferring a phosphatidyl group from a second CDP-diacylglycerol to PG. It requires a divalent metal cation cofactor.

Proteins:
Glycerol-3-phosphate dehydrogenase [NAD(+)], cytoplasmic (Gpd1, P13707); Glycerol-3-phosphate dehydrogenase [NAD(+)], cytoplasmic (Gpd1, Q5DTS5); 1-Acyl-sn-glycerol-3-phosphate acyltransferase epsilon (Agpat5, Q9D1E8); 1-acyl-sn-glycerol-3-phosphate acyltransferase epsilon (Agpat5, Q8CGN6); Phosphatidate cytidylyltransferase 2 (Cds2, Q99L43); Phosphatidate cytidylyltransferase 2 (Cds2, Q6NSU1); CDP-diacylglycerol--glycerol-3-phosphate 3-phosphatidyltransferase, mitochondrial (Pgs1, Q8BHF7); CDP-diacylglycerol--glycerol-3-phosphate 3-phosphatidyltransferase, mitochondrial (Pgs1, Q8R4R7); Phosphatidylglycerophosphatase and protein-tyrosine phosphatase 1 (Ptpmt1, Q66GT5); Phosphatidylglycerophosphatase and protein-tyrosine phosphatase 1 (Ptpmt1, Q9D622); Glycerol-3-phosphate acyltransferase; Cardiolipin synthase

Genes in the diagram:
Gpam, Crls1

Metabolites:
(9Z,11Z)-Octadecadienoyl-CoA; Coenzyme A; Cytidine monophosphate; Cytidine triphosphate; Dihydroxyacetone phosphate; Glycerol 3-phosphate; Hydrogen Ion; LysoPA(18:1(9Z)/0:0); NAD; NADH; Oleoyl-CoA; PG(16:0/16:0); Phosphate; Pyrophosphate; Water

Reactions among these elements:
1. Dihydroxyacetone phosphate + NADH => Glycerol 3-phosphate + NAD; catalyst: Glycerol-3-phosphate dehydrogenase [NAD(+)], cytoplasmic (Gpd1)
2. Oleoyl-CoA + Glycerol 3-phosphate => Coenzyme A + LysoPA(18:1(9Z)/0:0); catalyst: Glycerol-3-phosphate acyltransferase (Gpam), glycerol-3-phosphate acyltransferase

References:
PMID 3027100, PMID 3755721, PMID 3015943, PMID 1721057, PMID 16682971, PMID 16141072